One subsystem of Vitis_vinifera_SEED_model (dengxiao01/model_contorl), a genome-scale metabolic model of Vitis vinifera: 3 reactions and 2 genes.
The model file names no subsystems; reactions are grouped by the subsystem or pathway that their identifiers have in BiGG, VMH, KEGG or MetaCyc, so a group may be only a fragment of its pathway.

- Homocysteine + 5-Methyltetrahydropteroyltri-L-glutamate ⇌ L-Methionine + H4PteGlu3 in the cytosol_0. tetrahydropteroyltriglutamate methyltransferase (EC 2.1.1.14), encoded by GSVIVT01037511001 or GSVIVT01029971001.
- Homocysteine + 5-Methyltetrahydropteroyltri-L-glutamate ⇌ L-Methionine + H4PteGlu3 in the stroma_0. tetrahydropteroyltriglutamate methyltransferase d0 (EC 2.1.1.14), encoded by GSVIVT01037511001 or GSVIVT01029971001.
- Homocysteine + 5-Methyltetrahydropteroyltri-L-glutamate ⇌ L-Methionine + H4PteGlu3 in the peroxisome_0. tetrahydropteroyltriglutamate methyltransferase x0 (EC 2.1.1.14), encoded by GSVIVT01037511001 or GSVIVT01029971001.

Genes: GSVIVT01037511001, GSVIVT01029971001

Subsystem: L-methionine biosynthesis I